AGORA2 Streptococcus agalactiae LMG 15084: Propanoate metabolism
Organism: Streptococcus agalactiae LMG 15084
10 reactions and 18 genes.

1. 2-Hydroxybutyrate:NAD+ Oxidoreductase (2HBO), EC 1.1.1.27
   2-Hydroxybutyrate + Nicotinamide adenine dinucleotide <=> 2-Oxobutanoate + proton + Nicotinamide adenine dinucleotide - reduced  (cytosol)
   Genes: QOR44_RS04470 [WP_000127487.1] or WP_000197060.1 or SAG0083_RS110940 or SAG0083_RS116045

2. 2-Oxobutanoate formate lyase (OBTFL), EC 2.3.1.54
   2-Oxobutanoate + Coenzyme A => Formate + Propanoyl-CoA  (cytosol)
   Genes: SAG0083_RS112640 or SAG0083_RS113260

3. Propanoyl-CoA:acetyl-CoA C-acyltransferase (PPCOACAT)
   choloyl-CoA(4-) + Propanoyl-CoA <=> 3alpha,7alpha,12alpha-trihydroxy-24-oxo-5beta-cholestan-26-oyl-CoA(4-) + Coenzyme A  (cytosol)
   Genes: WP_000136508.1

4. Phosphate acetyltransferase (PTA2), EC 2.3.1.8
   hydrogenphosphate + Propanoyl-CoA => Coenzyme A + Propanoyl phosphate  (cytosol)
   Genes: SAG0083_RS119800 or WP_032455382.1

5. Propionate kinase (PPAKr), EC 2.7.2.1
   ADP + Propanoyl phosphate <=> ATP + Propionate  (cytosol)
   Genes: SAG0083_RS115040 or WP_000047534.1

6. S 2 Methyl 3 oxopropanoyl CoA pyruvate carboxyltransferase (PYRCT)
   (S)-methylmalonyl-CoA(5-) + Pyruvate <=> Oxaloacetate + Propanoyl-CoA  (cytosol)
   Genes: SAG0083_RS120015 or WP_001016473.1

7. Malonyl CoA pyruvate carboxytransferase (MALCOAPYRCT)
   Malonyl-CoA + Pyruvate <=> Acetyl-CoA + Oxaloacetate  (cytosol)
   Genes: WP_001016473.1 or SAG0083_RS120015

8. Acetoacetyl Coenzyme A:Acetate Coa-Transferase (AACOAT), EC 6.2.1.16
   Acetoacetate + ATP + Coenzyme A => Acetoacetyl-CoA + AMP + Diphosphate  (cytosol)
   Genes: (WP_017646503.1 or SAG0083_RS114425) and unknown gene

9. ATP:branched-chain-fatty-acid 1-phosphotransferase (BFAPT)
   ATP + proton + Isobutyrate, 2-Methylpropanoate <=> 2-Methylpropanoyl phosphate + ADP  (cytosol)
   Genes: QOR44_RS01920 [WP_000869695.1]

10. 3-Oxopropanoate:NADP+ oxidoreductase (decarboxylating, CoA-acetylating) (MMSAD5)
   Coenzyme A + 3-oxopropanoate + Nicotinamide adenine dinucleotide phosphate <=> proton + Malonyl-CoA + Nicotinamide adenine dinucleotide phosphate - reduced  (cytosol)
   Genes: WP_000542446.1 or SAG0083_RS119980

Genes: QOR44_RS04470, WP_000197060.1, SAG0083_RS110940, SAG0083_RS116045, WP_017646503.1, SAG0083_RS114425, QOR44_RS01920, WP_001016473.1, SAG0083_RS120015, WP_000542446.1, SAG0083_RS119980, SAG0083_RS112640, SAG0083_RS113260, SAG0083_RS115040, WP_000047534.1, WP_000136508.1, SAG0083_RS119800, WP_032455382.1